A KEGG organism pathway
Organism: Corynebacterium breve (Prokaryotes > Bacteria > Actinomycetota > Corynebacterium)
Derived from the reference map by orthology, which does not show that the pathway is active here.

## Reaction sequence 1
Step 1: ADP => dADP. dADP + Thioredoxin disulfide + H2O <=> Thioredoxin + ADP (R02017, EC 1.17.4.1). Catalysed by ribonucleoside-diphosphate reductase alpha chain: nrdE (QP027_09115); ribonucleoside-diphosphate reductase beta chain: nrdF (QP027_09105).
Step 2: dADP <=> dATP. ATP + dADP <=> ADP + dATP (R01137, EC 2.7.4.6). Catalysed by nucleoside-diphosphate kinase: ndk (QP027_08545).
Step 3: New starting compound: GDP => dGDP. dGDP + Thioredoxin disulfide + H2O <=> GDP + Thioredoxin (R02019, EC 1.17.4.1). Catalysed by ribonucleoside-diphosphate reductase alpha chain: nrdE; ribonucleoside-diphosphate reductase beta chain: nrdF.
Step 4: dGDP <=> dGTP. ATP + dGDP <=> ADP + dGTP (R01857, EC 2.7.4.6). Catalysed by nucleoside-diphosphate kinase: ndk.
Step 5: New starting compound: CDP => dCDP. dCDP + Thioredoxin disulfide + H2O <=> Thioredoxin + CDP (R02024, EC 1.17.4.1). Catalysed by ribonucleoside-diphosphate reductase alpha chain: nrdE; ribonucleoside-diphosphate reductase beta chain: nrdF.
Step 6: dCDP <=> dCTP. ATP + dCDP <=> ADP + dCTP (R02326, EC 2.7.4.6). Catalysed by nucleoside-diphosphate kinase: ndk.
Step 7: New starting compound: UDP <=> dUDP. dUDP + Thioredoxin disulfide + H2O <=> Thioredoxin + UDP (R02018, EC 1.17.4.1). Catalysed by ribonucleoside-diphosphate reductase alpha chain: nrdE; ribonucleoside-diphosphate reductase beta chain: nrdF.
Step 8: dUDP <=> dUTP. ATP + dUDP <=> ADP + dUTP (R02331, EC 2.7.4.6). Catalysed by nucleoside-diphosphate kinase: ndk.

## Reaction sequence 2
Step 1: UDP <=> dUDP. Reaction R02018 (nrdE, nrdF), as in step 7 of reaction sequence 1.
Step 2: dUDP <=> dUTP. Reaction R02331 (ndk), as in step 8 of reaction sequence 1.
Step 3: dUTP => dUMP. dUTP + H2O <=> dUMP + Diphosphate (R02100, EC 3.6.1.23). Catalysed by dUTP diphosphatase: dut (QP027_06310).
Step 4: dUMP => dTMP. dUMP + 5,10-Methylenetetrahydrofolate <=> Dihydrofolate + dTMP (R02101, EC 2.1.1.45). Catalysed by thymidylate synthase: QP027_02950. Alternatively: 5,10-Methylenetetrahydrofolate + dUMP + NADPH + H+ <=> Tetrahydrofolate + dTMP + NADP+ (R06613, EC 2.1.1.148). Catalysed by thymidylate synthase (FAD): thyX (QP027_06675).
Step 5: dTMP => dTDP. ATP + dTMP <=> ADP + dTDP (R02094, EC 2.7.4.9). Catalysed by dTMP kinase: QP027_02370.
Step 6: dTDP <=> dTTP. ATP + dTDP <=> ADP + dTTP (R02093, EC 2.7.4.6). Catalysed by nucleoside-diphosphate kinase: ndk.

## Reaction sequence 3
Step 1: IMP => Xanthosine 5'-phosphate. IMP + NAD+ + H2O <=> Xanthosine 5'-phosphate + NADH + H+ (R01130, EC 1.1.1.205). Catalysed by IMP dehydrogenase: guaB (QP027_01840), QP027_01845.
Step 2: Xanthosine 5'-phosphate => GMP. ATP + Xanthosine 5'-phosphate + Ammonia <=> AMP + Diphosphate + GMP (R01230, EC 6.3.5.2). Catalysed by GMP synthase (glutamine-hydrolysing): guaA (QP027_01855), QP027_05680. Alternatively: ATP + Xanthosine 5'-phosphate + L-Glutamine + H2O <=> AMP + Diphosphate + GMP + L-Glutamate (R01231, EC 6.3.5.2). Catalysed by GMP synthase (glutamine-hydrolysing): guaA, QP027_05680.
Step 3: GMP <=> GDP. ATP + GMP <=> ADP + GDP (R00332, EC 2.7.4.8). Catalysed by guanylate kinase: gmk (QP027_05910).
Step 4: GDP <=> GTP. ATP + GDP <=> ADP + GTP (R00330, EC 2.7.4.6). Catalysed by nucleoside-diphosphate kinase: ndk.

## Reaction sequence 4
Step 1: IMP => N6-(1,2-Dicarboxyethyl)-AMP. GTP + IMP + L-Aspartate <=> GDP + Orthophosphate + N6-(1,2-Dicarboxyethyl)-AMP (R01135, EC 6.3.4.4). Catalysed by adenylosuccinate synthase: QP027_09960.
Step 2: N6-(1,2-Dicarboxyethyl)-AMP => AMP. N6-(1,2-Dicarboxyethyl)-AMP <=> Fumarate + AMP (R01083, EC 4.3.2.2). Catalysed by adenylosuccinate lyase: purB (QP027_09445).
Step 3: AMP <=> ADP. ATP + AMP <=> 2 ADP (R00127, EC 2.7.4.3). Catalysed by adenylate kinase: QP027_01590.
Step 4: ADP <=> ATP. ATP + NDP <=> ADP + Nucleoside triphosphate (R00331, EC 2.7.4.6). Catalysed by nucleoside-diphosphate kinase: ndk.

## Reaction sequence 5 (genes listed for only part of it)
Step 1: AMP => IMP. Reaction R00181. No gene is listed for this step.
Step 2: IMP => Inosine. IMP + H2O <=> Inosine + Orthophosphate (R01126, EC 3.1.3.5). Catalysed by 5'-nucleotidase: QP027_06095; 5'-nucleotidase: QP027_07895.
Step 3: From the substrate of step 1: AMP => Adenosine. AMP + H2O <=> Adenosine + Orthophosphate (R00183, EC 3.1.3.5). Catalysed by 5'-nucleotidase: QP027_06095; 5'-nucleotidase: QP027_07895.
Step 4: Adenosine => Inosine. Adenosine + H2O <=> Inosine + Ammonia (R01560, EC 3.5.4.4). Catalysed by purine-nucleoside/S-methyl-5'-thioadenosine phosphorylase / adenosine deaminase: pgeF (QP027_07465).
Step 5: Inosine <=> Hypoxanthine. Inosine + Orthophosphate <=> Hypoxanthine + alpha-D-Ribose 1-phosphate (R01863, EC 2.4.2.1). Catalysed by purine-nucleoside/S-methyl-5'-thioadenosine phosphorylase / adenosine deaminase: pgeF.
Step 6: Hypoxanthine => Xanthine. Reaction R01768 or R01769. No gene is listed for this step.
Step 7: Xanthine => Urate. Reaction R02103 or R02107. No gene is listed for this step.

## Reaction sequence 6 (genes listed for only part of it)
Step 1: UMP <=> UDP. ATP + UMP <=> ADP + UDP (R00158, EC 2.7.4.22). Catalysed by uridylate kinase: pyrH (QP027_06975).
Step 2: UDP <=> UTP. ATP + UDP <=> ADP + UTP (R00156, EC 2.7.4.6). Catalysed by nucleoside-diphosphate kinase: ndk.
Step 3: UTP => CTP. Reaction R00571 or R00573. No gene is listed for this step.
Step 4: CTP <=> CDP. ATP + CDP <=> ADP + CTP (R00570, EC 2.7.4.6). Catalysed by nucleoside-diphosphate kinase: ndk.

## Reaction sequence 7 (genes listed for only part of it)
Step 1: GMP => Guanosine. GMP + H2O <=> Guanosine + Orthophosphate (R01227, EC 3.1.3.5). Catalysed by 5'-nucleotidase: QP027_06095; 5'-nucleotidase: QP027_07895.
Step 2: Guanosine <=> Guanine. Guanosine + Orthophosphate <=> Guanine + alpha-D-Ribose 1-phosphate (R02147, EC 2.4.2.1). Catalysed by purine-nucleoside/S-methyl-5'-thioadenosine phosphorylase / adenosine deaminase: pgeF.
Step 3: Guanine => Xanthine. Reaction R01676. No gene is listed for this step.
Step 4: Xanthine => Urate. Reaction R02103 or R02107. No gene is listed for this step.

## Further reactions
  AMP => Adenine. AMP + H2O <=> Adenine + D-Ribose 5-phosphate (R00182, EC 3.2.2.4). Catalysed by AMP nucleosidase: amn (QP027_00045).
  Adenine <=> AMP. AMP + Diphosphate <=> Adenine + 5-Phospho-alpha-D-ribose 1-diphosphate (R00190, EC 2.4.2.7). Catalysed by adenine phosphoribosyltransferase: QP027_06105.
  Hypoxanthine => IMP. IMP + Diphosphate <=> Hypoxanthine + 5-Phospho-alpha-D-ribose 1-diphosphate (R01132, EC 2.4.2.8). Catalysed by hypoxanthine phosphoribosyltransferase: hpt (QP027_09725).
  GMP => IMP. IMP + Ammonia + NADP+ <=> GMP + NADPH + H+ (R01134, EC 1.7.1.7). Catalysed by GMP reductase: QP027_09655.
  dGTP => Deoxyguanosine. dGTP + H2O <=> Deoxyguanosine + Triphosphate (R01856, EC 3.1.5.1). Catalysed by dGTPase: QP027_08025.
  dGMP => Deoxyguanosine. dGMP + H2O <=> Deoxyguanosine + Orthophosphate (R01968, EC 3.1.3.5). Catalysed by 5'-nucleotidase: QP027_06095; 5'-nucleotidase: QP027_07895.
  Guanine => GMP. GMP + Diphosphate <=> Guanine + 5-Phospho-alpha-D-ribose 1-diphosphate (R01229, EC 2.4.2.8). Catalysed by hypoxanthine phosphoribosyltransferase: hpt.
  dGMP <=> dGDP. ATP + dGMP <=> ADP + dGDP (R02090, EC 2.7.4.8). Catalysed by guanylate kinase: gmk.
  Uracil => UMP. UMP + Diphosphate <=> Uracil + 5-Phospho-alpha-D-ribose 1-diphosphate (R00966, EC 2.4.2.9). Catalysed by uracil phosphoribosyltransferase: upp (QP027_02075); pyrimidine operon attenuation protein / uracil phosphoribosyltransferase: pyrR (QP027_05945).
  UMP => Uridine. UMP + H2O <=> Uridine + Orthophosphate (R00963, EC 3.1.3.5). Catalysed by 5'-nucleotidase: QP027_06095; 5'-nucleotidase: QP027_07895.
  CMP => Cytidine. CMP + H2O <=> Cytidine + Orthophosphate (R00511, EC 3.1.3.5). Catalysed by 5'-nucleotidase: QP027_06095; 5'-nucleotidase: QP027_07895.
  CMP <=> CDP. ATP + CMP <=> ADP + CDP (R00512, EC 2.7.4.25). Catalysed by CMP/dCMP kinase: cmk (QP027_05250).
  dUMP => dUDP. ATP + dUMP <=> ADP + dUDP (R02098, EC 2.7.4.9). Catalysed by dTMP kinase: QP027_02370.
  dUMP => Deoxyuridine. dUMP + H2O <=> Deoxyuridine + Orthophosphate (R02102, EC 3.1.3.5). Catalysed by 5'-nucleotidase: QP027_06095; 5'-nucleotidase: QP027_07895.
  dCMP => Deoxycytidine. dCMP + H2O <=> Deoxycytidine + Orthophosphate (R01664, EC 3.1.3.5). Catalysed by 5'-nucleotidase: QP027_06095; 5'-nucleotidase: QP027_07895.
  dCMP <=> dCDP. ATP + dCMP <=> ADP + dCDP (R01665, EC 2.7.4.25). Catalysed by CMP/dCMP kinase: cmk.
  dCTP => dUTP. dCTP + H2O <=> dUTP + Ammonia (R02325, EC 3.5.4.13). Catalysed by dCTP deaminase: dcd (QP027_10300).
  dTMP => Thymidine. dTMP + H2O <=> Thymidine + Orthophosphate (R01569, EC 3.1.3.5). Catalysed by 5'-nucleotidase: QP027_06095; 5'-nucleotidase: QP027_07895.
  dTTP => dTMP. dTTP + H2O <=> dTMP + Diphosphate (R11323, EC 3.6.1.-). Catalysed by nucleoside triphosphate pyrophosphatase: QP027_02155.
  Inosine => Hypoxanthine. Inosine + H2O <=> Hypoxanthine + D-Ribose (R01770, EC 3.2.2.1). Catalysed by purine nucleosidase: QP027_04130.
  Adenosine => Adenine. Adenosine + H2O <=> Adenine + D-Ribose (R01245, EC 3.2.2.1). Catalysed by purine nucleosidase: QP027_04130.
  Adenosine <=> Adenine. Adenosine + Orthophosphate <=> Adenine + alpha-D-Ribose 1-phosphate (R01561, EC 2.4.2.1). Catalysed by purine-nucleoside/S-methyl-5'-thioadenosine phosphorylase / adenosine deaminase: pgeF.
  Xanthine => Xanthosine 5'-phosphate. Xanthosine 5'-phosphate + Diphosphate <=> Xanthine + 5-Phospho-alpha-D-ribose 1-diphosphate (R02142, EC 2.4.2.8). Catalysed by hypoxanthine phosphoribosyltransferase: hpt.
  Xanthosine 5'-phosphate => Xanthosine. Xanthosine 5'-phosphate + H2O <=> Xanthosine + Orthophosphate (R02719, EC 3.1.3.5). Catalysed by 5'-nucleotidase: QP027_06095; 5'-nucleotidase: QP027_07895.
  Xanthosine => Xanthine. Xanthosine + H2O <=> Xanthine + D-Ribose (R02143, EC 3.2.2.1). Catalysed by purine nucleosidase: QP027_04130.
  ATP => dATP. ATP + Formate <=> dATP + CO2 + H2O (R11634, EC 1.1.98.6). Catalysed by ribonucleoside-triphosphate reductase (formate): nrdD (QP027_08860).
  GTP => dGTP. GTP + Formate <=> dGTP + CO2 + H2O (R11633, EC 1.1.98.6). Catalysed by ribonucleoside-triphosphate reductase (formate): nrdD.
  UTP => UMP. UTP + H2O <=> UMP + Diphosphate (R00662, EC 3.6.1.-). Catalysed by nucleoside triphosphate pyrophosphatase: QP027_02155.
  UTP => dUTP. UTP + Formate <=> dUTP + CO2 + H2O (R11635, EC 1.1.98.6). Catalysed by ribonucleoside-triphosphate reductase (formate): nrdD.
  CTP => CMP. CTP + H2O <=> CMP + Diphosphate (R00515, EC 3.6.1.-). Catalysed by nucleoside triphosphate pyrophosphatase: QP027_02155.
  CTP => dCTP. CTP + Formate <=> dCTP + CO2 + H2O (R11636, EC 1.1.98.6). Catalysed by ribonucleoside-triphosphate reductase (formate): nrdD.
  Guanosine => Guanine. Guanosine + H2O <=> Guanine + D-Ribose (R01677, EC 3.2.2.1). Catalysed by purine nucleosidase: QP027_04130.
  XTP => Xanthosine 5'-phosphate. XTP + H2O <=> Xanthosine 5'-phosphate + Diphosphate (R02720, EC 3.6.1.66). Catalysed by XTP/dITP diphosphohydrolase: rdgB (QP027_08995).
  dIDP <=> dITP. ATP + dIDP <=> ADP + dITP (R03530, EC 2.7.4.6). Catalysed by nucleoside-diphosphate kinase: ndk.
  dITP => 2'-Deoxyinosine 5'-phosphate. dITP + H2O <=> 2'-Deoxyinosine 5'-phosphate + Diphosphate (R03531, EC 3.6.1.66). Catalysed by XTP/dITP diphosphohydrolase: rdgB.
  2'-Deoxyinosine 5'-phosphate => Deoxyinosine. 2'-Deoxyinosine 5'-phosphate + H2O <=> Deoxyinosine + Orthophosphate (R12958, EC 3.1.3.5). Catalysed by 5'-nucleotidase: QP027_06095; 5'-nucleotidase: QP027_07895.
  IDP <=> ITP. ATP + IDP <=> ADP + ITP (R00722, EC 2.7.4.6). Catalysed by nucleoside-diphosphate kinase: ndk.
  dAMP <=> dADP. ATP + dAMP <=> ADP + dADP (R01547, EC 2.7.4.3). Catalysed by adenylate kinase: QP027_01590.
  dAMP => Deoxyadenosine. dAMP + H2O <=> Deoxyadenosine + Orthophosphate (R02088, EC 3.1.3.5). Catalysed by 5'-nucleotidase: QP027_06095; 5'-nucleotidase: QP027_07895.

This pathway is Nucleotide metabolism - Corynebacterium breve.
KEGG pathway cbre01232
Class: Pathway map

## Modules complete in this genome
  Adenine ribonucleotide biosynthesis, IMP => ADP,ATP (M00049)
  Guanine ribonucleotide biosynthesis, IMP => GDP,GTP (M00050)
  Deoxyribonucleotide biosynthesis, ADP/GDP/CDP/UDP => dATP/dGTP/dCTP/dUTP (M00053)
  Pyrimidine deoxyribonucleotide biosynthesis, UDP => dTTP (M00938)
